Glycerophospholipid metabolism in an organism or community that the file does not name
Subsystem of Psychrobacter_sp_S10_bc08_testmultiplegenomes (TheMEMOLab/SalmonMicrobialGenomeAtlas_SMGA), a genome-scale metabolic model of an organism or community that the file does not name. It holds 5 reactions and 4 genes.
The model file names no subsystems; reactions are grouped by the subsystem or pathway that their identifiers have in BiGG, VMH, KEGG or MetaCyc, so a group may be only a fragment of its pathway.

1. sn Glycero 3 phosphocholine glycerophosphohydrolase (R_rxn00758), EC 3.1.4.2, 3.1.4.46
   H2O + Sn-Glycero-3-phosphocholine -> H+ + Glycerol 3-phosphate + Choline  (cytosol)
   Genes: Psychrobacter_sp._S10_bc08__testmultiplegenomes.RAST.CDS.2050 or Psychrobacter_sp._S10_bc08__testmultiplegenomes.RAST.CDS.2747

2. sn Glycerol 3 phosphate NAD plus 2 oxidoreductase (R_rxn00611), EC 1.1.1.8, 1.1.1.94
   NAD+ + Glycerol 3-phosphate <-> H+ + NADH + Dihydroxyacetone phosphate  (cytosol)
   Genes: Psychrobacter_sp._S10_bc08__testmultiplegenomes.RAST.CDS.2599

3. sn Glycerol 3 phosphate NADP plus 2 oxidoreductase (R_rxn00612), EC 1.1.1.94
   NADP+ + Glycerol 3-phosphate <-> H+ + NADPH + Dihydroxyacetone phosphate  (cytosol)
   Genes: Psychrobacter_sp._S10_bc08__testmultiplegenomes.RAST.CDS.2599

4. CTP sn glycerol 3 phosphate cytidylyltransferase (R_rxn00621), EC 2.7.7.39
   CTP + Glycerol 3-phosphate -> Diphosphate + CDPglycerol  (cytosol)
   Genes: Psychrobacter_sp._S10_bc08__testmultiplegenomes.RAST.CDS.679

5. sn Glycero 3 phosphoethanolamine glycerophosphohydrolase (R_rxn01073), EC 3.1.4.2, 3.1.4.46
   H2O + Sn-Glycero-3-phosphoethanolamine -> H+ + Glycerol 3-phosphate + Ethanolamine  (cytosol)
   Genes: Psychrobacter_sp._S10_bc08__testmultiplegenomes.RAST.CDS.2050 or Psychrobacter_sp._S10_bc08__testmultiplegenomes.RAST.CDS.2747